filtered-Reactions.tbl (DriesClose/Validation-PaRMMoSaHN), a genome-scale metabolic model of an organism or community that the file does not name: subsystems with one or two reactions (part 1 of 4)

glycolate and glyoxylate degradation I
1. glyoxylate carboxy-lyase (dimerizing; tartronate-semialdehyde-forming), EC 4.1.1.47
   H+ + 2 Glyoxalate → CO2 + Tartronate semialdehyde  (cytosol)
   Genes: EGBHEG_04425 or EGBHEG_05630 or EGBHEG_09930 or EGBHEG_23935
2. ATP:(R)-glycerate 2-phosphotransferase, EC 2.7.1.31
   ATP + Glycerate → H+ + ADP + 2-Phospho-D-glycerate  (cytosol)
   Genes: EGBHEG_08935

pyruvate fermentation to acetoin III
1. pyruvate:thiamin diphosphate acetaldehydetransferase (decarboxylating), EC 2.2.1.6, 4.1.3.18
   H+ + Pyruvate + TPP → CO2 + 2-Hydroxyethyl-ThPP  (cytosol)
   Genes: EGBHEG_04425 or EGBHEG_05630 or EGBHEG_09930 or EGBHEG_23935

pyruvate fermentation to acetate VIII
1. pyruvate:thiamin diphosphate acetaldehydetransferase (decarboxylating), EC 2.2.1.6, 4.1.3.18
   H+ + Pyruvate + TPP → CO2 + 2-Hydroxyethyl-ThPP  (cytosol)
   Genes: EGBHEG_04425 or EGBHEG_05630 or EGBHEG_09930 or EGBHEG_23935

acetaldehyde biosynthesis II
1. pyruvate:thiamin diphosphate acetaldehydetransferase (decarboxylating), EC 2.2.1.6, 4.1.3.18
   H+ + Pyruvate + TPP → CO2 + 2-Hydroxyethyl-ThPP  (cytosol)
   Genes: EGBHEG_04425 or EGBHEG_05630 or EGBHEG_09930 or EGBHEG_23935

pyruvate decarboxylation to acetyl CoA
1. pyruvate:thiamin diphosphate acetaldehydetransferase (decarboxylating), EC 2.2.1.6, 4.1.3.18
   H+ + Pyruvate + TPP → CO2 + 2-Hydroxyethyl-ThPP  (cytosol)
   Genes: EGBHEG_04425 or EGBHEG_05630 or EGBHEG_09930 or EGBHEG_23935

alkylnitronates degradation
1. 2-Nitropropane:oxygen 2-oxidoreductase, EC 1.13.12.16, 1.13.11.32
   O2 + 2 2-Nitropropane → 2 H+ + 2 Nitrite + 2 Acetone  (cytosol)
   Genes: EGBHEG_18880 or EGBHEG_25185

dipyrromethane cofactor biosynthesis
1. porphobilinogen:(4-[2-carboxyethyl]-3-[carboxymethyl]pyrrol-2-yl)methyltransferase (hydrolysing), EC 2.5.1.61, 4.3.1.8
   H2O + 4 Porphobilinogen → 4 NH3 + Hydroxymethylbilane  (cytosol)
   Genes: EGBHEG_20120

oleandomycin activation/inactivation
1. ATP phosphohydrolase (protein-secreting), EC 7.1.2.2, 3.6.3.14
   H2O + ATP → Phosphate + H+ + ADP  (cytosol)
   Genes: (EGBHEG_24755 and EGBHEG_24765) or EGBHEG_01710 or EGBHEG_01930 or EGBHEG_05205 or EGBHEG_05210 or EGBHEG_07350 or EGBHEG_15060 or EGBHEG_15105 or EGBHEG_18725 or EGBHEG_19315
2. xenobiotic-transporting ATPase, EC 7.6.2.2, 3.6.3.44
   H2O [cytosol] + ATP [cytosol] + Puromycin [cytosol] → Phosphate [cytosol] + H+ [cytosol] + ADP [cytosol] + Puromycin [extracellular space]
   Genes: EGBHEG_01710 or EGBHEG_01930 or EGBHEG_05205 or EGBHEG_05210 or EGBHEG_15060 or EGBHEG_15100 or EGBHEG_15105 or EGBHEG_18725

arsenate detoxification III (mycothiol)
1. ATP phosphohydrolase (protein-secreting), EC 7.1.2.2, 3.6.3.14
   H2O + ATP → Phosphate + H+ + ADP  (cytosol)
   Genes: (EGBHEG_24755 and EGBHEG_24765) or EGBHEG_01710 or EGBHEG_01930 or EGBHEG_05205 or EGBHEG_05210 or EGBHEG_07350 or EGBHEG_15060 or EGBHEG_15105 or EGBHEG_18725 or EGBHEG_19315
2. ATP phosphohydrolase (ferric-ion-transporting), EC 3.6.3.30, 7.2.2.e
   H2O [cytosol] + ATP [cytosol] + fe3 [extracellular space] → Phosphate [cytosol] + H+ [cytosol] + ADP [cytosol] + fe3 [cytosol]
   Genes: EGBHEG_01105 or EGBHEG_02485 or EGBHEG_02510 or EGBHEG_03140 or EGBHEG_03425 or EGBHEG_05210 or EGBHEG_07090 or EGBHEG_10440 or EGBHEG_13055 or EGBHEG_13065 or EGBHEG_13335 or EGBHEG_15060 or EGBHEG_16675 or EGBHEG_17855 or EGBHEG_18725 or EGBHEG_25220

arsenate detoxification II
1. ATP phosphohydrolase (protein-secreting), EC 7.1.2.2, 3.6.3.14
   H2O + ATP → Phosphate + H+ + ADP  (cytosol)
   Genes: (EGBHEG_24755 and EGBHEG_24765) or EGBHEG_01710 or EGBHEG_01930 or EGBHEG_05205 or EGBHEG_05210 or EGBHEG_07350 or EGBHEG_15060 or EGBHEG_15105 or EGBHEG_18725 or EGBHEG_19315
2. ATP phosphohydrolase (ferric-ion-transporting), EC 3.6.3.30, 7.2.2.e
   H2O [cytosol] + ATP [cytosol] + fe3 [extracellular space] → Phosphate [cytosol] + H+ [cytosol] + ADP [cytosol] + fe3 [cytosol]
   Genes: EGBHEG_01105 or EGBHEG_02485 or EGBHEG_02510 or EGBHEG_03140 or EGBHEG_03425 or EGBHEG_05210 or EGBHEG_07090 or EGBHEG_10440 or EGBHEG_13055 or EGBHEG_13065 or EGBHEG_13335 or EGBHEG_15060 or EGBHEG_16675 or EGBHEG_17855 or EGBHEG_18725 or EGBHEG_25220

roxarsone degradation I
1. ATP phosphohydrolase (protein-secreting), EC 7.1.2.2, 3.6.3.14
   H2O + ATP → Phosphate + H+ + ADP  (cytosol)
   Genes: (EGBHEG_24755 and EGBHEG_24765) or EGBHEG_01710 or EGBHEG_01930 or EGBHEG_05205 or EGBHEG_05210 or EGBHEG_07350 or EGBHEG_15060 or EGBHEG_15105 or EGBHEG_18725 or EGBHEG_19315
2. ATP phosphohydrolase (ferric-ion-transporting), EC 3.6.3.30, 7.2.2.e
   H2O [cytosol] + ATP [cytosol] + fe3 [extracellular space] → Phosphate [cytosol] + H+ [cytosol] + ADP [cytosol] + fe3 [cytosol]
   Genes: EGBHEG_01105 or EGBHEG_02485 or EGBHEG_02510 or EGBHEG_03140 or EGBHEG_03425 or EGBHEG_05210 or EGBHEG_07090 or EGBHEG_10440 or EGBHEG_13055 or EGBHEG_13065 or EGBHEG_13335 or EGBHEG_15060 or EGBHEG_16675 or EGBHEG_17855 or EGBHEG_18725 or EGBHEG_25220

PWY2B4Q-9
1. ATP phosphohydrolase (protein-secreting), EC 7.1.2.2, 3.6.3.14
   H2O + ATP → Phosphate + H+ + ADP  (cytosol)
   Genes: (EGBHEG_24755 and EGBHEG_24765) or EGBHEG_01710 or EGBHEG_01930 or EGBHEG_05205 or EGBHEG_05210 or EGBHEG_07350 or EGBHEG_15060 or EGBHEG_15105 or EGBHEG_18725 or EGBHEG_19315

PWY-8421
1. ATP phosphohydrolase (protein-secreting), EC 7.1.2.2, 3.6.3.14
   H2O + ATP → Phosphate + H+ + ADP  (cytosol)
   Genes: (EGBHEG_24755 and EGBHEG_24765) or EGBHEG_01710 or EGBHEG_01930 or EGBHEG_05205 or EGBHEG_05210 or EGBHEG_07350 or EGBHEG_15060 or EGBHEG_15105 or EGBHEG_18725 or EGBHEG_19315

PWY-8422
1. ATP phosphohydrolase (protein-secreting), EC 7.1.2.2, 3.6.3.14
   H2O + ATP → Phosphate + H+ + ADP  (cytosol)
   Genes: (EGBHEG_24755 and EGBHEG_24765) or EGBHEG_01710 or EGBHEG_01930 or EGBHEG_05205 or EGBHEG_05210 or EGBHEG_07350 or EGBHEG_15060 or EGBHEG_15105 or EGBHEG_18725 or EGBHEG_19315

PWY-8423
1. ATP phosphohydrolase (protein-secreting), EC 7.1.2.2, 3.6.3.14
   H2O + ATP → Phosphate + H+ + ADP  (cytosol)
   Genes: (EGBHEG_24755 and EGBHEG_24765) or EGBHEG_01710 or EGBHEG_01930 or EGBHEG_05205 or EGBHEG_05210 or EGBHEG_07350 or EGBHEG_15060 or EGBHEG_15105 or EGBHEG_18725 or EGBHEG_19315

PI-ABC-TRANS
1. ATP phosphohydrolase (protein-secreting), EC 7.1.2.2, 3.6.3.14
   H2O + ATP → Phosphate + H+ + ADP  (cytosol)
   Genes: (EGBHEG_24755 and EGBHEG_24765) or EGBHEG_01710 or EGBHEG_01930 or EGBHEG_05205 or EGBHEG_05210 or EGBHEG_07350 or EGBHEG_15060 or EGBHEG_15105 or EGBHEG_18725 or EGBHEG_19315
2. phosphate-transporting ATPase, EC 3.6.3.27, 3.A.1.7.-, 7.3.2.1
   H2O [cytosol] + ATP [cytosol] + Phosphate [extracellular space] → 2 Phosphate [cytosol] + H+ [cytosol] + ADP [cytosol]
   Genes: EGBHEG_03140 or EGBHEG_07345 or EGBHEG_10440 or EGBHEG_17855 or EGBHEG_19315 or EGBHEG_25930

NA-F0F1ATPSYN
1. ATP phosphohydrolase (protein-secreting), EC 7.1.2.2, 3.6.3.14
   H2O + ATP → Phosphate + H+ + ADP  (cytosol)
   Genes: (EGBHEG_24755 and EGBHEG_24765) or EGBHEG_01710 or EGBHEG_01930 or EGBHEG_05205 or EGBHEG_05210 or EGBHEG_07350 or EGBHEG_15060 or EGBHEG_15105 or EGBHEG_18725 or EGBHEG_19315
2. Na+ F1FO ATP synthase, EC 7.2.2.1, 3.6.3.15
   Phosphate [cytosol] + H+ [cytosol] + ADP [cytosol] + 4 Na+ [extracellular space] → H2O [cytosol] + ATP [cytosol] + 4 Na+ [cytosol]
   Genes: EGBHEG_24755 and EGBHEG_24765

L-glutamate biosynthesis IV
1. L-glutamate:NAD+ oxidoreductase (transaminating), EC 1.4.1.14
   NAD + 2 L-Glutamate ⇌ H+ + NADH + 2-Oxoglutarate + L-Glutamine  (cytosol)
   Genes: (EGBHEG_00395 or EGBHEG_02130 or EGBHEG_10375 or EGBHEG_12370 or EGBHEG_13010 or EGBHEG_20880 or EGBHEG_26135) and EGBHEG_10370

L-glutamine degradation II
1. L-Glutamate:NADP+ oxidoreductase (transaminating), EC 1.4.1.13, 2.6.1.53
   H+ + 2-Oxoglutarate + L-Glutamine + NADPH → 2 L-Glutamate + NADP  (cytosol)
   Genes: (EGBHEG_00395 or EGBHEG_02130 or EGBHEG_10375 or EGBHEG_12370 or EGBHEG_13010 or EGBHEG_20880 or EGBHEG_26135) and EGBHEG_10370

carbon tetrachloride degradation II
1. Formate:NADP+ oxidoreductase, EC 1.17.1.10
   NADP + Formate → CO2 + NADPH  (cytosol)
   Genes: EGBHEG_12370 or EGBHEG_13010

polyphosphate metabolism
1. polyphosphate kinase, EC 2.7.4.1
   PPi + ATP ⇌ ADP + Triphosphate  (cytosol)
   Genes: EGBHEG_03275
2. polyphosphate kinase, EC 2.7.4.1
   Phosphate + ATP → PPi + ADP  (cytosol)
   Genes: EGBHEG_03275

guadinomine B biosynthesis
1. Carbon-dioxide:ammonia ligase (ADP-forming,carbamate-phosphorylating), EC 6.3.4.16, 2.7.2.5
   H2O + CO2 + NH3 + 2 ATP → Phosphate + 3 H+ + 2 ADP + Carbamoylphosphate  (cytosol)
   Genes: EGBHEG_23000

flavin biosynthesis IV (mammalian)
1. ATP:riboflavin 5'-phosphotransferase, EC 2.7.1.26
   Riboflavin + ATP → H+ + ADP + FMN  (cytosol)
   Genes: EGBHEG_19700
2. ATP:FMN adenylyltransferase, EC 2.7.7.2
   ATP + FMN ⇌ PPi + FAD  (cytosol)
   Genes: EGBHEG_19700

ethylene biosynthesis I (plants)
1. ATP:L-methionine S-adenosyltransferase, EC 2.5.1.6, 2.4.2.13
   H2O + ATP + L-Methionine → PPi + Phosphate + H+ + S-Adenosyl-L-methionine  (cytosol)
   Genes: EGBHEG_24850
2. ATP:L-selenomethione S-adenosyltransferase, EC 2.5.1.6, 2.4.2.13
   H2O + ATP + Selenomethionine → PPi + Phosphate + H+ + Se-Adenosylselenomethionine  (cytosol)
   Genes: EGBHEG_24850

S-adenosyl-L-methionine salvage I
1. ATP:L-methionine S-adenosyltransferase, EC 2.5.1.6, 2.4.2.13
   H2O + ATP + L-Methionine → PPi + Phosphate + H+ + S-Adenosyl-L-methionine  (cytosol)
   Genes: EGBHEG_24850
2. ATP:L-selenomethione S-adenosyltransferase, EC 2.5.1.6, 2.4.2.13
   H2O + ATP + Selenomethionine → PPi + Phosphate + H+ + Se-Adenosylselenomethionine  (cytosol)
   Genes: EGBHEG_24850

PWY-6151-GS
1. ATP:L-methionine S-adenosyltransferase, EC 2.5.1.6, 2.4.2.13
   H2O + ATP + L-Methionine → PPi + Phosphate + H+ + S-Adenosyl-L-methionine  (cytosol)
   Genes: EGBHEG_24850
2. ATP:L-selenomethione S-adenosyltransferase, EC 2.5.1.6, 2.4.2.13
   H2O + ATP + Selenomethionine → PPi + Phosphate + H+ + Se-Adenosylselenomethionine  (cytosol)
   Genes: EGBHEG_24850

L-methionine degradation I (to L-homocysteine)
1. ATP:L-methionine S-adenosyltransferase, EC 2.5.1.6, 2.4.2.13
   H2O + ATP + L-Methionine → PPi + Phosphate + H+ + S-Adenosyl-L-methionine  (cytosol)
   Genes: EGBHEG_24850
2. ATP:L-selenomethione S-adenosyltransferase, EC 2.5.1.6, 2.4.2.13
   H2O + ATP + Selenomethionine → PPi + Phosphate + H+ + Se-Adenosylselenomethionine  (cytosol)
   Genes: EGBHEG_24850

S-adenosyl-L-methionine cycle II
1. ATP:L-methionine S-adenosyltransferase, EC 2.5.1.6, 2.4.2.13
   H2O + ATP + L-Methionine → PPi + Phosphate + H+ + S-Adenosyl-L-methionine  (cytosol)
   Genes: EGBHEG_24850
2. ATP:L-selenomethione S-adenosyltransferase, EC 2.5.1.6, 2.4.2.13
   H2O + ATP + Selenomethionine → PPi + Phosphate + H+ + Se-Adenosylselenomethionine  (cytosol)
   Genes: EGBHEG_24850

2'-deoxymugineic acid phytosiderophore biosynthesis
1. ATP:L-methionine S-adenosyltransferase, EC 2.5.1.6, 2.4.2.13
   H2O + ATP + L-Methionine → PPi + Phosphate + H+ + S-Adenosyl-L-methionine  (cytosol)
   Genes: EGBHEG_24850
2. ATP:L-selenomethione S-adenosyltransferase, EC 2.5.1.6, 2.4.2.13
   H2O + ATP + Selenomethionine → PPi + Phosphate + H+ + Se-Adenosylselenomethionine  (cytosol)
   Genes: EGBHEG_24850

S-adenosyl-L-methionine biosynthesis
1. ATP:L-methionine S-adenosyltransferase, EC 2.5.1.6, 2.4.2.13
   H2O + ATP + L-Methionine → PPi + Phosphate + H+ + S-Adenosyl-L-methionine  (cytosol)
   Genes: EGBHEG_24850
2. ATP:L-selenomethione S-adenosyltransferase, EC 2.5.1.6, 2.4.2.13
   H2O + ATP + Selenomethionine → PPi + Phosphate + H+ + Se-Adenosylselenomethionine  (cytosol)
   Genes: EGBHEG_24850

spermine biosynthesis
1. S-adenosyl-L-methionine carboxy-lyase [(5-deoxy-5-adenosyl)(3-aminopropyl)methylsulfonium-forming], EC 4.1.1.50
   H+ + S-Adenosyl-L-methionine → CO2 + S-Adenosylmethioninamine  (cytosol)
   Genes: EGBHEG_09230
2. S-adenosylmethioninamine:spermidine 3-aminopropyltransferase, EC 2.5.1.16
   S-Adenosylmethioninamine + Spermidine ⇌ H+ + 5-Methylthioadenosine + Spermine  (cytosol)
   Genes: EGBHEG_09240

aminopropylcadaverine biosynthesis
1. S-adenosyl-L-methionine carboxy-lyase [(5-deoxy-5-adenosyl)(3-aminopropyl)methylsulfonium-forming], EC 4.1.1.50
   H+ + S-Adenosyl-L-methionine → CO2 + S-Adenosylmethioninamine  (cytosol)
   Genes: EGBHEG_09230
2. L-lysine carboxy-lyase (cadaverine-forming), EC 4.1.1.18
   H+ + L-Lysine → CO2 + Cadaverine  (cytosol)

spermidine biosynthesis III
1. S-adenosyl-L-methionine carboxy-lyase [(5-deoxy-5-adenosyl)(3-aminopropyl)methylsulfonium-forming], EC 4.1.1.50
   H+ + S-Adenosyl-L-methionine → CO2 + S-Adenosylmethioninamine  (cytosol)
   Genes: EGBHEG_09230
2. L-arginine carboxy-lyase (agmatine-forming), EC 4.1.1.19
   H+ + L-Arginine → CO2 + Agmatine  (cytosol)
   Genes: EGBHEG_09235 or EGBHEG_10640

NAD salvage pathway II (PNC IV cycle)
1. deamido-NAD+:ammonia ligase (AMP-forming), EC 6.3.5.1
   NH3 + ATP + Deamido-NAD → PPi + 2 H+ + NAD + AMP  (cytosol)
   Genes: EGBHEG_18740
2. Deamido-NAD+:L-glutamine amido-ligase (AMP-forming), EC 6.3.5.1
   H2O + ATP + L-Glutamine + Deamido-NAD → PPi + 2 H+ + NAD + L-Glutamate + AMP  (cytosol)
   Genes: EGBHEG_18740

PWY-5386-1
1. (R)-Lactate:ferricytochrome-c 2-oxidoreductase, EC 1.1.2.4
   2 Cytochrome c3+ + D-Lactate → 2 H+ + Pyruvate + 2 Cytochrome c2+  (cytosol)
   Genes: EGBHEG_05730 or EGBHEG_23600

acetyl-CoA biosynthesis II (NADP-dependent pyruvate dehydrogenase)
1. pyruvate:NADP+ 2-oxidoreductase (CoA-acetylating), EC 1.2.1.51
   Pyruvate + NADP + CoA → CO2 + NADPH + Acetyl-CoA  (cytosol)
   Genes: EGBHEG_00510 or EGBHEG_09725 or EGBHEG_20805

reductive monocarboxylic acid cycle
1. Acetyl-CoA:formate C-acetyltransferase, EC 2.3.1.54
   Pyruvate + CoA → Formate + Acetyl-CoA  (cytosol)
   Genes: EGBHEG_18535 or EGBHEG_18545 or EGBHEG_23585 or EGBHEG_26235
2. propanoyl-CoA:formate C-propanoyltransferase, EC 2.3.1.54
   CoA + 2-Oxobutyrate → Formate + Propionyl-CoA  (cytosol)
   Genes: EGBHEG_18535 or EGBHEG_18545 or EGBHEG_23585 or EGBHEG_26235

L-carnitine degradation III
1. (S)-malate:NAD+ oxidoreductase (decarboxylating), EC 1.1.1.38
   NAD + L-Malate → CO2 + Pyruvate + NADH  (cytosol)
   Genes: EGBHEG_11270 or EGBHEG_11775
2. oxaloacetate carboxy-lyase (pyruvate-forming), EC 1.1.1.38
   H+ + Oxaloacetate → CO2 + Pyruvate  (cytosol)
   Genes: EGBHEG_05000 or EGBHEG_06090 or EGBHEG_11270 or EGBHEG_11775

L-malate degradation II
1. (S)-malate:NAD+ oxidoreductase (decarboxylating), EC 1.1.1.38
   NAD + L-Malate → CO2 + Pyruvate + NADH  (cytosol)
   Genes: EGBHEG_11270 or EGBHEG_11775
2. oxaloacetate carboxy-lyase (pyruvate-forming), EC 1.1.1.38
   H+ + Oxaloacetate → CO2 + Pyruvate  (cytosol)
   Genes: EGBHEG_05000 or EGBHEG_06090 or EGBHEG_11270 or EGBHEG_11775

hypoglycin biosynthesis
1. L-serine ammonia-lyase, EC 4.3.1.17, 4.2.1.13
   L-Serine → Pyruvate + NH3  (cytosol)
   Genes: EGBHEG_08835 and EGBHEG_08840
2. L-threonine ammonia-lyase (2-oxobutanoate-forming), EC 4.3.1.19, 4.2.1.16
   L-Threonine → NH3 + 2-Oxobutyrate  (cytosol)
   Genes: EGBHEG_21715

2-aminoethylphosphonate degradation I
1. acetaldehyde:NAD+ oxidoreductase (CoA-acetylating), EC 1.2.1.10
   NAD + CoA + Acetaldehyde ⇌ H+ + NADH + Acetyl-CoA  (cytosol)
   Genes: EGBHEG_02120 or EGBHEG_22150 or EGBHEG_23635
2. butanal:NAD+ oxidoreductase (CoA-acylating), EC 1.2.1.57
   NAD + CoA + Butanal ⇌ H+ + NADH + Butyryl-CoA  (cytosol)
   Genes: EGBHEG_02120 or EGBHEG_22150 or EGBHEG_23635

2-hydroxypenta-2,4-dienoate degradation
1. acetaldehyde:NAD+ oxidoreductase (CoA-acetylating), EC 1.2.1.10
   NAD + CoA + Acetaldehyde ⇌ H+ + NADH + Acetyl-CoA  (cytosol)
   Genes: EGBHEG_02120 or EGBHEG_22150 or EGBHEG_23635
2. butanal:NAD+ oxidoreductase (CoA-acylating), EC 1.2.1.57
   NAD + CoA + Butanal ⇌ H+ + NADH + Butyryl-CoA  (cytosol)
   Genes: EGBHEG_02120 or EGBHEG_22150 or EGBHEG_23635

L-threonine degradation IV
1. acetaldehyde:NAD+ oxidoreductase (CoA-acetylating), EC 1.2.1.10
   NAD + CoA + Acetaldehyde ⇌ H+ + NADH + Acetyl-CoA  (cytosol)
   Genes: EGBHEG_02120 or EGBHEG_22150 or EGBHEG_23635
2. butanal:NAD+ oxidoreductase (CoA-acylating), EC 1.2.1.57
   NAD + CoA + Butanal ⇌ H+ + NADH + Butyryl-CoA  (cytosol)
   Genes: EGBHEG_02120 or EGBHEG_22150 or EGBHEG_23635

triethylamine degradation
1. acetaldehyde:NAD+ oxidoreductase (CoA-acetylating), EC 1.2.1.10
   NAD + CoA + Acetaldehyde ⇌ H+ + NADH + Acetyl-CoA  (cytosol)
   Genes: EGBHEG_02120 or EGBHEG_22150 or EGBHEG_23635
2. butanal:NAD+ oxidoreductase (CoA-acylating), EC 1.2.1.57
   NAD + CoA + Butanal ⇌ H+ + NADH + Butyryl-CoA  (cytosol)
   Genes: EGBHEG_02120 or EGBHEG_22150 or EGBHEG_23635

sulfoacetaldehyde degradation IV
1. acetaldehyde:NAD+ oxidoreductase (CoA-acetylating), EC 1.2.1.10
   NAD + CoA + Acetaldehyde ⇌ H+ + NADH + Acetyl-CoA  (cytosol)
   Genes: EGBHEG_02120 or EGBHEG_22150 or EGBHEG_23635
2. butanal:NAD+ oxidoreductase (CoA-acylating), EC 1.2.1.57
   NAD + CoA + Butanal ⇌ H+ + NADH + Butyryl-CoA  (cytosol)
   Genes: EGBHEG_02120 or EGBHEG_22150 or EGBHEG_23635

lactate fermentation to acetate, CO2 and hydrogen (Desulfovibrionales)
1. acetyl-CoA:phosphate acetyltransferase, EC 2.3.1.8
   Phosphate + Acetyl-CoA ⇌ CoA + Acetylphosphate  (cytosol)
   Genes: EGBHEG_19485
2. ATP:acetate phosphotransferase, EC 2.7.2.1
   ATP + Acetate ⇌ ADP + Acetylphosphate  (cytosol)
   Genes: EGBHEG_19490

sulfoacetaldehyde degradation I
1. acetyl-CoA:phosphate acetyltransferase, EC 2.3.1.8
   Phosphate + Acetyl-CoA ⇌ CoA + Acetylphosphate  (cytosol)
   Genes: EGBHEG_19485
2. acetyl-phosphate:sulfite S-acetyltransferase (acyl-phosphate hydrolysing, 2-oxoethyl-forming), EC 2.3.3.15, 4.4.1.12
   Phosphate + Sulfoacetaldehyde → Acetylphosphate + Sulfite  (cytosol)
   Genes: EGBHEG_04425 or EGBHEG_05630 or EGBHEG_09930 or EGBHEG_23935

sulfolactate degradation II
1. acetyl-CoA:phosphate acetyltransferase, EC 2.3.1.8
   Phosphate + Acetyl-CoA ⇌ CoA + Acetylphosphate  (cytosol)
   Genes: EGBHEG_19485
2. acetyl-phosphate:sulfite S-acetyltransferase (acyl-phosphate hydrolysing, 2-oxoethyl-forming), EC 2.3.3.15, 4.4.1.12
   Phosphate + Sulfoacetaldehyde → Acetylphosphate + Sulfite  (cytosol)
   Genes: EGBHEG_04425 or EGBHEG_05630 or EGBHEG_09930 or EGBHEG_23935

methanogenesis from acetate
1. acetyl-CoA:phosphate acetyltransferase, EC 2.3.1.8
   Phosphate + Acetyl-CoA ⇌ CoA + Acetylphosphate  (cytosol)
   Genes: EGBHEG_19485
2. ATP:acetate phosphotransferase, EC 2.7.2.1
   ATP + Acetate ⇌ ADP + Acetylphosphate  (cytosol)
   Genes: EGBHEG_19490

acetate and ATP formation from acetyl-CoA I
1. acetyl-CoA:phosphate acetyltransferase, EC 2.3.1.8
   Phosphate + Acetyl-CoA ⇌ CoA + Acetylphosphate  (cytosol)
   Genes: EGBHEG_19485
2. ATP:acetate phosphotransferase, EC 2.7.2.1
   ATP + Acetate ⇌ ADP + Acetylphosphate  (cytosol)
   Genes: EGBHEG_19490

pyruvate fermentation to acetate II
1. acetyl-CoA:phosphate acetyltransferase, EC 2.3.1.8
   Phosphate + Acetyl-CoA ⇌ CoA + Acetylphosphate  (cytosol)
   Genes: EGBHEG_19485
2. ATP:acetate phosphotransferase, EC 2.7.2.1
   ATP + Acetate ⇌ ADP + Acetylphosphate  (cytosol)
   Genes: EGBHEG_19490

mevalonate pathway II (archaea)
1. Acetyl-CoA:acetyl-CoA C-acetyltransferase, EC 2.3.1.16, 2.3.1.9
   2 Acetyl-CoA ⇌ CoA + Acetoacetyl-CoA  (cytosol)
   Genes: EGBHEG_13825 or EGBHEG_24725
2. butanoyl-CoA:acetyl-CoA C-butanoyltransferase, EC 2.3.1.9, 2.3.1.16
   Acetyl-CoA + Butyryl-CoA ⇌ CoA + 3-Oxohexanoyl-CoA  (cytosol)
   Genes: EGBHEG_13825 or EGBHEG_24725

isoprene biosynthesis II (engineered)
1. Acetyl-CoA:acetyl-CoA C-acetyltransferase, EC 2.3.1.16, 2.3.1.9
   2 Acetyl-CoA ⇌ CoA + Acetoacetyl-CoA  (cytosol)
   Genes: EGBHEG_13825 or EGBHEG_24725
2. butanoyl-CoA:acetyl-CoA C-butanoyltransferase, EC 2.3.1.9, 2.3.1.16
   Acetyl-CoA + Butyryl-CoA ⇌ CoA + 3-Oxohexanoyl-CoA  (cytosol)
   Genes: EGBHEG_13825 or EGBHEG_24725

mevalonate pathway III (archaea)
1. Acetyl-CoA:acetyl-CoA C-acetyltransferase, EC 2.3.1.16, 2.3.1.9
   2 Acetyl-CoA ⇌ CoA + Acetoacetyl-CoA  (cytosol)
   Genes: EGBHEG_13825 or EGBHEG_24725
2. butanoyl-CoA:acetyl-CoA C-butanoyltransferase, EC 2.3.1.9, 2.3.1.16
   Acetyl-CoA + Butyryl-CoA ⇌ CoA + 3-Oxohexanoyl-CoA  (cytosol)
   Genes: EGBHEG_13825 or EGBHEG_24725

mevalonate pathway IV (archaea)
1. Acetyl-CoA:acetyl-CoA C-acetyltransferase, EC 2.3.1.16, 2.3.1.9
   2 Acetyl-CoA ⇌ CoA + Acetoacetyl-CoA  (cytosol)
   Genes: EGBHEG_13825 or EGBHEG_24725
2. butanoyl-CoA:acetyl-CoA C-butanoyltransferase, EC 2.3.1.9, 2.3.1.16
   Acetyl-CoA + Butyryl-CoA ⇌ CoA + 3-Oxohexanoyl-CoA  (cytosol)
   Genes: EGBHEG_13825 or EGBHEG_24725

mevalonate pathway I
1. Acetyl-CoA:acetyl-CoA C-acetyltransferase, EC 2.3.1.16, 2.3.1.9
   2 Acetyl-CoA ⇌ CoA + Acetoacetyl-CoA  (cytosol)
   Genes: EGBHEG_13825 or EGBHEG_24725
2. butanoyl-CoA:acetyl-CoA C-butanoyltransferase, EC 2.3.1.9, 2.3.1.16
   Acetyl-CoA + Butyryl-CoA ⇌ CoA + 3-Oxohexanoyl-CoA  (cytosol)
   Genes: EGBHEG_13825 or EGBHEG_24725

acetoacetate degradation (to acetyl CoA)
1. Acetyl-CoA:acetyl-CoA C-acetyltransferase, EC 2.3.1.16, 2.3.1.9
   2 Acetyl-CoA ⇌ CoA + Acetoacetyl-CoA  (cytosol)
   Genes: EGBHEG_13825 or EGBHEG_24725
2. butanoyl-CoA:acetyl-CoA C-butanoyltransferase, EC 2.3.1.9, 2.3.1.16
   Acetyl-CoA + Butyryl-CoA ⇌ CoA + 3-Oxohexanoyl-CoA  (cytosol)
   Genes: EGBHEG_13825 or EGBHEG_24725

pyruvate fermentation to acetone
1. Acetyl-CoA:acetyl-CoA C-acetyltransferase, EC 2.3.1.16, 2.3.1.9
   2 Acetyl-CoA ⇌ CoA + Acetoacetyl-CoA  (cytosol)
   Genes: EGBHEG_13825 or EGBHEG_24725
2. butanoyl-CoA:acetyl-CoA C-butanoyltransferase, EC 2.3.1.9, 2.3.1.16
   Acetyl-CoA + Butyryl-CoA ⇌ CoA + 3-Oxohexanoyl-CoA  (cytosol)
   Genes: EGBHEG_13825 or EGBHEG_24725

ketolysis
1. Acetyl-CoA:acetyl-CoA C-acetyltransferase, EC 2.3.1.16, 2.3.1.9
   2 Acetyl-CoA ⇌ CoA + Acetoacetyl-CoA  (cytosol)
   Genes: EGBHEG_13825 or EGBHEG_24725
2. butanoyl-CoA:acetyl-CoA C-butanoyltransferase, EC 2.3.1.9, 2.3.1.16
   Acetyl-CoA + Butyryl-CoA ⇌ CoA + 3-Oxohexanoyl-CoA  (cytosol)
   Genes: EGBHEG_13825 or EGBHEG_24725

isopropanol biosynthesis (engineered)
1. Acetyl-CoA:acetyl-CoA C-acetyltransferase, EC 2.3.1.16, 2.3.1.9
   2 Acetyl-CoA ⇌ CoA + Acetoacetyl-CoA  (cytosol)
   Genes: EGBHEG_13825 or EGBHEG_24725
2. butanoyl-CoA:acetyl-CoA C-butanoyltransferase, EC 2.3.1.9, 2.3.1.16
   Acetyl-CoA + Butyryl-CoA ⇌ CoA + 3-Oxohexanoyl-CoA  (cytosol)
   Genes: EGBHEG_13825 or EGBHEG_24725

ketogenesis
1. Acetyl-CoA:acetyl-CoA C-acetyltransferase, EC 2.3.1.16, 2.3.1.9
   2 Acetyl-CoA ⇌ CoA + Acetoacetyl-CoA  (cytosol)
   Genes: EGBHEG_13825 or EGBHEG_24725
2. butanoyl-CoA:acetyl-CoA C-butanoyltransferase, EC 2.3.1.9, 2.3.1.16
   Acetyl-CoA + Butyryl-CoA ⇌ CoA + 3-Oxohexanoyl-CoA  (cytosol)
   Genes: EGBHEG_13825 or EGBHEG_24725

L-glutamate biosynthesis III
1. L-Glutamate:NADP+ oxidoreductase (deaminating), EC 1.4.1.4
   H2O + L-Glutamate + NADP ⇌ H+ + NH3 + 2-Oxoglutarate + NADPH  (cytosol)
   Genes: (EGBHEG_00395 or EGBHEG_02130 or EGBHEG_10375 or EGBHEG_12370 or EGBHEG_13010 or EGBHEG_20880 or EGBHEG_26135) and EGBHEG_10370

5-oxo-L-proline metabolism
1. 5-oxo-L-proline amidohydrolase (ATP-hydrolysing), EC 3.5.2.9
   2 H2O + ATP + 5-Oxoproline → Phosphate + H+ + ADP + L-Glutamate  (cytosol)
   Genes: EGBHEG_05635

glutaminyl-tRNAgln biosynthesis via transamidation
1. L-Glutamine amidohydrolase, EC 3.5.1.38, 3.5.1.2
   H2O + L-Glutamine → NH3 + L-Glutamate  (cytosol)
   Genes: (EGBHEG_09965 or EGBHEG_20295) and EGBHEG_11540
2. D-Glutamine amidohydrolase, EC 3.5.1.38, 3.5.1.2
   H2O + D-Glutamine → NH3 + D-Glutamate  (cytosol)
   Genes: (EGBHEG_09965 or EGBHEG_20295) and EGBHEG_11540

ammonia assimilation cycle III
1. L-Glutamine amidohydrolase, EC 3.5.1.38, 3.5.1.2
   H2O + L-Glutamine → NH3 + L-Glutamate  (cytosol)
   Genes: (EGBHEG_09965 or EGBHEG_20295) and EGBHEG_11540
2. D-Glutamine amidohydrolase, EC 3.5.1.38, 3.5.1.2
   H2O + D-Glutamine → NH3 + D-Glutamate  (cytosol)
   Genes: (EGBHEG_09965 or EGBHEG_20295) and EGBHEG_11540

L-glutamine degradation I
1. L-Glutamine amidohydrolase, EC 3.5.1.38, 3.5.1.2
   H2O + L-Glutamine → NH3 + L-Glutamate  (cytosol)
   Genes: (EGBHEG_09965 or EGBHEG_20295) and EGBHEG_11540
2. D-Glutamine amidohydrolase, EC 3.5.1.38, 3.5.1.2
   H2O + D-Glutamine → NH3 + D-Glutamate  (cytosol)
   Genes: (EGBHEG_09965 or EGBHEG_20295) and EGBHEG_11540

L-glutamate biosynthesis I
1. L-Glutamine amidohydrolase, EC 3.5.1.38, 3.5.1.2
   H2O + L-Glutamine → NH3 + L-Glutamate  (cytosol)
   Genes: (EGBHEG_09965 or EGBHEG_20295) and EGBHEG_11540
2. D-Glutamine amidohydrolase, EC 3.5.1.38, 3.5.1.2
   H2O + D-Glutamine → NH3 + D-Glutamate  (cytosol)
   Genes: (EGBHEG_09965 or EGBHEG_20295) and EGBHEG_11540

trans-4-hydroxy-L-proline degradation II
1. 2,5-dioxopentanoate:NADP+ 5-oxidoreductase, EC 1.2.1.3, 1.1.1.70
   H2O + NADP + 2,5-Dioxopentanoate ⇌ 2 H+ + 2-Oxoglutarate + NADPH  (cytosol)
   Genes: EGBHEG_12345

D-galacturonate degradation II
1. 2,5-dioxopentanoate:NADP+ 5-oxidoreductase, EC 1.2.1.3, 1.1.1.70
   H2O + NADP + 2,5-Dioxopentanoate ⇌ 2 H+ + 2-Oxoglutarate + NADPH  (cytosol)
   Genes: EGBHEG_12345

D-galactarate degradation II
1. 2,5-dioxopentanoate:NADP+ 5-oxidoreductase, EC 1.2.1.3, 1.1.1.70
   H2O + NADP + 2,5-Dioxopentanoate ⇌ 2 H+ + 2-Oxoglutarate + NADPH  (cytosol)
   Genes: EGBHEG_12345
2. galactarate hydro-lyase (5-dehydro-4-deoxy-D-glucarate-forming), EC 4.2.1.42
   D-Mucic acid → H2O + 5-Dehydro-4-deoxy-D-glucarate  (cytosol)
   Genes: EGBHEG_00440

D-glucarate degradation II
1. 2,5-dioxopentanoate:NADP+ 5-oxidoreductase, EC 1.2.1.3, 1.1.1.70
   H2O + NADP + 2,5-Dioxopentanoate ⇌ 2 H+ + 2-Oxoglutarate + NADPH  (cytosol)
   Genes: EGBHEG_12345

D-glucuronate degradation II
1. 2,5-dioxopentanoate:NADP+ 5-oxidoreductase, EC 1.2.1.3, 1.1.1.70
   H2O + NADP + 2,5-Dioxopentanoate ⇌ 2 H+ + 2-Oxoglutarate + NADPH  (cytosol)
   Genes: EGBHEG_12345

D-arabinose degradation III
1. 2,5-dioxopentanoate:NADP+ 5-oxidoreductase, EC 1.2.1.3, 1.1.1.70
   H2O + NADP + 2,5-Dioxopentanoate ⇌ 2 H+ + 2-Oxoglutarate + NADPH  (cytosol)
   Genes: EGBHEG_12345
2. D-Arabinonate hydro-lyase, EC 4.2.1.5
   D-Arabinonate → H2O + 2-Dehydro-3-deoxy-D-xylonate  (cytosol)
   Genes: EGBHEG_00440

D-xylose degradation III
1. 2,5-dioxopentanoate:NADP+ 5-oxidoreductase, EC 1.2.1.3, 1.1.1.70
   H2O + NADP + 2,5-Dioxopentanoate ⇌ 2 H+ + 2-Oxoglutarate + NADPH  (cytosol)
   Genes: EGBHEG_12345
2. D-Xylonate hydro-lyase, EC 4.2.1.82
   D-Xylonate → H2O + 2-Dehydro-3-deoxy-D-xylonate  (cytosol)
   Genes: EGBHEG_10775 or EGBHEG_10935 or EGBHEG_21435

D-xylose degradation V
1. 2,5-dioxopentanoate:NADP+ 5-oxidoreductase, EC 1.2.1.3, 1.1.1.70
   H2O + NADP + 2,5-Dioxopentanoate ⇌ 2 H+ + 2-Oxoglutarate + NADPH  (cytosol)
   Genes: EGBHEG_12345
2. D-Xylonate hydro-lyase, EC 4.2.1.82
   D-Xylonate → H2O + 2-Dehydro-3-deoxy-D-xylonate  (cytosol)
   Genes: EGBHEG_10775 or EGBHEG_10935 or EGBHEG_21435

L-arabinose degradation III
1. 2,5-dioxopentanoate:NADP+ 5-oxidoreductase, EC 1.2.1.3, 1.1.1.70
   H2O + NADP + 2,5-Dioxopentanoate ⇌ 2 H+ + 2-Oxoglutarate + NADPH  (cytosol)
   Genes: EGBHEG_12345
2. L-Arabinonate hydro-lyase, EC 4.2.1.25
   L-Arabinonate → H2O + 2-Dehydro-3-deoxy-L-pentonate  (cytosol)
   Genes: EGBHEG_10775 or EGBHEG_10935 or EGBHEG_21435

L-lyxonate degradation
1. 2,5-dioxopentanoate:NADP+ 5-oxidoreductase, EC 1.2.1.3, 1.1.1.70
   H2O + NADP + 2,5-Dioxopentanoate ⇌ 2 H+ + 2-Oxoglutarate + NADPH  (cytosol)
   Genes: EGBHEG_12345

oxalate degradation IV
1. oxalate:oxygen oxidoreductase, EC 1.2.3.4
   2 H+ + O2 + Oxalate → 2 CO2 + H2O2  (cytosol)
   Genes: EGBHEG_24765

ethylene biosynthesis III (microbes)
1. Superoxide:superoxide oxidoreductase, EC 1.15.1.1
   2 H+ + 2 O2- → H2O2 + O2  (cytosol)
   Genes: EGBHEG_00525 or EGBHEG_21420

teichuronic acid biosynthesis (B. subtilis 168)
1. UDP-glucose:NAD+ 6-oxidoreductase, EC 1.1.1.22
   H2O + 2 NAD + UDP-glucose ⇌ 3 H+ + 2 NADH + UDPglucuronate  (cytosol)
   Genes: EGBHEG_07430
2. UDP-N-acetyl-D-glucosamine 4-epimerase, EC 5.1.3.7
   UDP-N-acetylglucosamine ⇌ UDP-N-acetyl-D-galactosamine  (cytosol)
   Genes: EGBHEG_07370 or EGBHEG_09190

UDP-alpha-D-glucuronate biosynthesis (from UDP-glucose)
1. UDP-glucose:NAD+ 6-oxidoreductase, EC 1.1.1.22
   H2O + 2 NAD + UDP-glucose ⇌ 3 H+ + 2 NADH + UDPglucuronate  (cytosol)
   Genes: EGBHEG_07430

glycine degradation (Stickland reaction)
1. ATP:acetate phosphotransferase, EC 2.7.2.1
   ATP + Acetate ⇌ ADP + Acetylphosphate  (cytosol)
   Genes: EGBHEG_19490

glycine biosynthesis III
1. L-Alanine:glyoxylate aminotransferase, EC 2.6.1.44
   Glyoxalate + L-Alanine → Pyruvate + Glycine  (cytosol)
   Genes: EGBHEG_26590

L-alanine degradation I
1. alanine racemase, EC 5.1.1.10, 5.1.1.1
   L-Alanine ⇌ D-Alanine  (cytosol)
   Genes: EGBHEG_02790 or EGBHEG_05020 or EGBHEG_10845

ansatrienin biosynthesis
1. alanine racemase, EC 5.1.1.10, 5.1.1.1
   L-Alanine ⇌ D-Alanine  (cytosol)
   Genes: EGBHEG_02790 or EGBHEG_05020 or EGBHEG_10845

PWY-8072
1. alanine racemase, EC 5.1.1.10, 5.1.1.1
   L-Alanine ⇌ D-Alanine  (cytosol)
   Genes: EGBHEG_02790 or EGBHEG_05020 or EGBHEG_10845